AGORA2 Escherichia coli DEC9E: Cell wall biosynthesis
Organism: Escherichia coli DEC9E
39 reactions and 38 genes.

1. R07384
   CMP + 2 proton + Plasmenylethanolamine ⇌ 1-Alkenyl-2-acylglycerol + CDP-ethanolamine(1-)  (cytosol)
   Genes: BE89_RS24330 or WP_000964126.1

2. Ethanolamine ammonia-lyase, EC 4.3.1.7
   Ethanolamine → Acetaldehyde + Ammonium  (cytosol)
   Genes: BE89_RS10620 or (WP_000372364.1 or BE89_RS10625) or (BE89_RS17780 or WP_000423729.1)

3. Ethanolamine phosphorylase, EC 4.99.1.-
   Ethanolamine + hydrogenphosphate → (2-Aminoethyl)phosphonate + Hydrogen peroxide  (cytosol)
   Genes: BE89_RS05355

4. glucosamine-1-phosphate N-acetyltransferase, EC 2.3.1.157
   Acetyl-CoA + D-Glucosamine 1-phosphate → N-Acetyl-D-glucosamine 1-phosphate + Coenzyme A + proton  (cytosol)
   Genes: 868179.3.4674_5_4.peg

5. glutamine synthetase (uaaAgld), EC 6.3.1.2
   ATP + Ammonium + Undecaprenyl-diphospho-N-acetylmuramoyl-(N-acetylglucosamine)-L-alanyl-D-glutamyl-L-lysyl-D-alanyl-D-alanine → ADP + proton + hydrogenphosphate + Undecaprenyl-diphospho-N-acetylmuramoyl-(N-acetylglucosamine)-L-alanyl-D-glutaminyl-L-lysyl-D-alanyl-D-alanine  (cytosol)
   Genes: BE89_RS04220

6. 3-hydroxybutyryl-CoA dehydrogenase, EC 1.1.1.157
   3-hydroxyadipyl-CoA + Nicotinamide adenine dinucleotide → 2 proton + Nicotinamide adenine dinucleotide - reduced + 3-Oxoadipyl-CoA  (cytosol)

7. Hexadecanoyl(palmitoyl)-glycerol-3-phosphate O-acyltransferase
   Glycerol 3-phosphate + fa6coa,Iso-C16:0 CoA Isohexadecanoyl-CoA ⇌ 1-hexadecanoyl-sn-glycerol 3-phosphate + Coenzyme A  (cytosol)
   Genes: (BE89_RS18000 or WP_001272796.1) or (BE89_RS18905 and BE89_RS06910)

8. phosphoglucosamine mutase, EC 5.4.2.10
   D-Glucosamine 1-phosphate ⇌ D-Glucosamine 6-phosphate  (cytosol)
   Genes: 868179.3.4207_3.peg

9. Stearoyl-glycerol-3-phosphate O-acyltransferase
   Glycerol 3-phosphate + Stearoyl-CoA (n-C18:0CoA) → 1-octadecanoyl-sn-glycerol 3-phosphate + Coenzyme A  (cytosol)
   Genes: (WP_001272796.1 or BE89_RS18000) or (BE89_RS06910 and BE89_RS18905)

10. Tetradecanoyl-CoA(myristoyl)-glycerol-3-phosphate O-acyltransferase
   Glycerol 3-phosphate + Tetradecanoyl-CoA (n-C14:0CoA) ⇌ 1-tetradecanoyl-sn-glycerol 3-phosphate + Coenzyme A  (cytosol)
   Genes: (BE89_RS18000 or WP_001272796.1) or (BE89_RS18905 and BE89_RS06910)

11. dTDP-4-amino-4,6-dideoxy-D-glucose transaminase, EC 2.6.1.59
   dTDP-4-dehydro-6-deoxy-alpha-D-glucose(2-) + L-glutamate → 2-Oxoglutarate + dTDP-4-amino-4,6-dideoxy-D-galactose  (cytosol)
   Genes: BE89_RS02590

12. dTDP-4-amino-4,6-dideoxy-D-glucose acetyltransferase, EC 2.3.1.210
   Acetyl-CoA + dTDP-4-amino-4,6-dideoxy-D-galactose → Coenzyme A + dTDP-4-acetamido-4,6-dideoxy-D-galactose + proton  (cytosol)
   Genes: BE89_RS02595

13. DTDP-4-Dehydrorhamnose 3, 5-Epimerase, EC 5.1.3.13
   dTDP-4-dehydro-6-deoxy-alpha-D-glucose(2-) → dTDP-4-dehydro-6-deoxy-L-mannose(2-)  (cytosol)
   Genes: BE89_RS12905 or WP_001100797.1

14. myristoyl-lipoteichoic acid synthesis (n=24), linked, N-acetylglucosamine substituted, EC 2.7.8.-
   Myristoyllipoteichoic acid (n=24), linked, unsubstituted + 24 UDP-N-acetyl-alpha-D-glucosamine(2-) ⇌ 24 proton + Myristoyllipoteichoic acid (n=24), linked, N-acetyl-D-glucosamine + 24 UDP  (cytosol)
   Genes: BE89_RS02625

15. palmitoyl-lipoteichoic acid synthesis (n=24), linked, N-acetylglucosamine substituted, EC 2.7.8.-
   Palmitoyllipoteichoic acid (n=24), linked, unsubstituted + 24 UDP-N-acetyl-alpha-D-glucosamine(2-) ⇌ 24 proton + Palmitoyllipoteichoic acid (n=24), linked, N-acetyl-D-glucosamine + 24 UDP  (cytosol)
   Genes: BE89_RS02625

16. stearoyl-lipoteichoic acid synthesis (n=24), linked, N-acetylglucosamine substituted, EC 2.7.8.-
   Stearoyllipoteichoic acid (n=24), linked, unsubstituted + 24 UDP-N-acetyl-alpha-D-glucosamine(2-) ⇌ 24 proton + Stearoyllipoteichoic acid (n=24), linked, N-acetyl-D-glucosamine + 24 UDP  (cytosol)
   Genes: BE89_RS02625

17. anteisopentadecanoyl-lipoteichoic acid synthesis (n=24), linked, N-acetylglucosamine substituted, EC 2.7.8.-
   Anteisopentadecanoyllipoteichoic acid (n=24), linked, unsubstituted + 24 UDP-N-acetyl-alpha-D-glucosamine(2-) ⇌ Anteisopentadecanoyllipoteichoic acid (n=24), linked, N-acetyl-D-glucosamine + 24 proton + 24 UDP  (cytosol)
   Genes: BE89_RS02625

18. anteisoheptadecanoyl-lipoteichoic acid synthesis (n=24), linked, N-acetylglucosamine substituted, EC 2.7.8.-
   Anteisoheptadecanoyllipoteichoic acid (n=24), linked, unsubstituted + 24 UDP-N-acetyl-alpha-D-glucosamine(2-) ⇌ Anteisoheptadecanoyllipoteichoic acid (n=24), linked, N-acetyl-D-glucosamine + 24 proton + 24 UDP  (cytosol)
   Genes: BE89_RS02625

19. isotetradecanoyl-lipoteichoic acid synthesis (n=24), linked, N-acetylglucosamine substituted, EC 2.7.8.-
   Isotetradecanoyllipoteichoic acid (n=24), linked, unsubstituted + 24 UDP-N-acetyl-alpha-D-glucosamine(2-) ⇌ 24 proton + Isotetradecanoyllipoteichoic acid (n=24), linked, N-acetyl-D-glucosamine + 24 UDP  (cytosol)
   Genes: BE89_RS02625

20. isopentadecanoyl-lipoteichoic acid synthesis (n=24), linked, N-acetylglucosamine substituted, EC 2.7.8.-
   Isopentadecanoyllipoteichoic acid (n=24), linked, unsubstituted + 24 UDP-N-acetyl-alpha-D-glucosamine(2-) ⇌ 24 proton + Isopentadecanoyllipoteichoic acid (n=24), linked, N-acetyl-D-glucosamine + 24 UDP  (cytosol)
   Genes: BE89_RS02625

21. isohexadecanoyl-lipoteichoic acid synthesis (n=24), linked, N-acetylglucosamine substituted, EC 2.7.8.-
   Isohexadecanoyllipoteichoic acid (n=24), linked, unsubstituted + 24 UDP-N-acetyl-alpha-D-glucosamine(2-) ⇌ 24 proton + Isohexadecanoyllipoteichoic acid (n=24), linked, N-acetyl-D-glucosamine + 24 UDP  (cytosol)
   Genes: BE89_RS02625

22. isoheptadecanoyl-lipoteichoic acid synthesis (n=24), linked, N-acetylglucosamine substituted, EC 2.7.8.-
   Isoheptadecanoyllipoteichoic acid (n=24), linked, unsubstituted + 24 UDP-N-acetyl-alpha-D-glucosamine(2-) ⇌ 24 proton + Isoheptadecanoyllipoteichoic acid (n=24), linked, N-acetyl-D-glucosamine + 24 UDP  (cytosol)
   Genes: BE89_RS02625

23. UDP-N-acetylenolpyruvoylglucosamine reductase, EC 1.1.1.158
   proton + Nicotinamide adenine dinucleotide phosphate - reduced + UDP-N-acetyl-3-O-(1-carboxyvinyl)-D-glucosamine → Nicotinamide adenine dinucleotide phosphate + UDP-N-acetylmuramate  (cytosol)
   Genes: BE89_RS02265 or WP_001016695.1

24. UDP-N-acetylmuramoyl-L-alanine synthetase, EC 6.3.2.8
   L-alanine + ATP + UDP-N-acetylmuramate → ADP + proton + hydrogenphosphate + UDP-N-acetylmuramoyl-L-alanine  (cytosol)
   Genes: BE89_RS24310 or (WP_000044874.1 or WP_000919227.1)

25. UDP-N-acetylmuramoyl-L-alanyl-D-glutamate synthetase, EC 6.3.2.9
   ATP + D-Glutamate + UDP-N-acetylmuramoyl-L-alanine → ADP + proton + hydrogenphosphate + UDP-N-acetylmuramoyl-L-alanyl-D-glutamate  (cytosol)
   Genes: BE89_RS24325

26. UDP-N-acetylmuramoyl-L-alanyl-D-glutamate:L-lysine ligase
   ATP + L-lysine + UDP-N-acetylmuramoyl-L-alanyl-D-glutamate ⇌ ADP + proton + hydrogenphosphate + UDP-N-acetylmuramoyl-L-alanyl-alpha-D-glutamyl-L-lysine  (cytosol)
   Genes: WP_000192748.1 or BE89_RS08140

27. UDP-N-acetylmuramoyl-L-alanyl-D-glutamyl-meso-2,6-diaminopimelate synthetase, EC 6.3.2.13
   meso-2,6-Diaminoheptanedioate + ATP + UDP-N-acetylmuramoyl-L-alanyl-D-glutamate → ADP + proton + hydrogenphosphate + UDP-N-acetylmuramoyl-L-alanyl-D-gamma-glutamyl-meso-2,6-diaminopimelate  (cytosol)
   Genes: BE89_RS24340

28. UDP-N-acetylmuramoyl-L-alanyl-D-glutamyl-meso-2,6-diaminopimeloyl-D-alanyl-D-alanine synthetase, EC 6.3.2.15
   D-Alanyl-D-alanine + ATP + UDP-N-acetylmuramoyl-L-alanyl-D-gamma-glutamyl-meso-2,6-diaminopimelate → ADP + proton + hydrogenphosphate + UDP-N-acetylmuramoyl-L-alanyl-D-glutamyl-meso-2,6-diaminopimeloyl-D-alanyl-D-alanine  (cytosol)

29. phospho-N-acetylmuramoyl-pentapeptide-transferase (meso-2,6-diaminopimelate), EC 2.7.8.13
   Undecaprenyl phosphate + UDP-N-acetylmuramoyl-L-alanyl-D-glutamyl-meso-2,6-diaminopimeloyl-D-alanyl-D-alanine → Undecaprenyl-diphospho-N-acetylmuramoyl-L-alanyl-D-glutamyl-meso-2,6-diaminopimeloyl-D-alanyl-D-alanine + UMP  (cytosol)
   Genes: WP_000964126.1 or BE89_RS24330

30. UDP-N-acetylglucosamine-N-acetylmuramyl-(pentapeptide)pyrophosphoryl-undecaprenol N-acetylglucosamine transferase, EC 2.4.1.227
   UDP-N-acetyl-alpha-D-glucosamine(2-) + Undecaprenyl-diphospho-N-acetylmuramoyl-L-alanyl-D-glutamyl-meso-2,6-diaminopimeloyl-D-alanyl-D-alanine → proton + Undecaprenyl-diphospho-N-acetylmuramoyl-(N-acetylglucosamine)-L-ala-D-glu-meso-2,6-diaminopimeloyl-D-ala-D-ala + UDP  (cytosol)
   Genes: WP_000016559.1 or BE89_RS24315

31. glutamine synthetase (uaagmda), EC 6.3.1.2
   ATP + Ammonium + Undecaprenyl-diphospho-N-acetylmuramoyl-(N-acetylglucosamine)-L-ala-D-glu-meso-2,6-diaminopimeloyl-D-ala-D-ala → ADP + proton + hydrogenphosphate + Undecaprenyl-diphospho-N-acetylmuramoyl-(N-acetylglucosamine)-L-alanyl-D-glutaminyl-meso-2,6-diaminopimeloyl-D-alanyl-D-alanine  (cytosol)
   Genes: BE89_RS04220

32. Peptidoglycan subunit synthesis
   Peptidoglycan polymer (n-1 subunits) + proton + Undecaprenyl-diphospho-N-acetylmuramoyl-(N-acetylglucosamine)-L-ala-D-glu-meso-2,6-diaminopimeloyl-D-ala-D-ala → Peptidoglycan polymer (n subunits) + Carbon dioxide + Undecaprenyl diphosphate  (cytosol)
   Genes: BE89_RS24015 or BE89_RS05220

33. undecaprenyl-diphosphatase, EC 3.6.1.27
   Water + Undecaprenyl diphosphate → proton + hydrogenphosphate + Undecaprenyl phosphate  (cytosol)
   Genes: WP_001305111.1 or WP_000892317.1 or BE89_RS06920

34. UDP-N-acetylglucosamine:undecaprenylphosphate N-acetylglucosamine -1-phosphate transferase, EC 2.7.8.33
   UDP-N-acetyl-alpha-D-glucosamine(2-) + Undecaprenyl phosphate → UMP + Undecaprenyl diphospho N-acetyl-glucosamine  (cytosol)
   Genes: BE89_RS02625

35. phospho-N-acetylmuramoyl-pentapeptide-transferase (gamma-glutamate), EC 2.7.8.13
   UDP-N-acetylmuramoyl-L-alanyl-gamma-D-glutamyl-L-lysyl-D-alanyl-D-alanine + Undecaprenyl phosphate → Undecaprenyl-diphospho-N-acetylmuramoyl-L-alanyl-gamma-D-glutamyl-L-lysyl-D-alanyl-D-alanine + UMP  (cytosol)
   Genes: WP_000964126.1 or BE89_RS24330

36. UDP-N-acetylglucosamine-N-acetylmuramyl-(pentapeptide)pyrophosphoryl-undecaprenol N-acetylglucosamine transferase, EC 2.4.1.227
   Undecaprenyl-diphospho-N-acetylmuramoyl-L-alanyl-gamma-D-glutamyl-L-lysyl-D-alanyl-D-alanine + UDP-N-acetyl-alpha-D-glucosamine(2-) → proton + Undecaprenyl-diphospho-N-acetylmuramoyl-(N-acetylglucosamine)-L-alanyl-gamma-D-glutamyl-L-lysyl-D-alanyl-D-alanine + UDP  (cytosol)
   Genes: WP_000016559.1 or BE89_RS24315

37. glutamine synthetase (uaaGgla), EC 6.3.1.2
   ATP + Ammonium + Undecaprenyl-diphospho-N-acetylmuramoyl-(N-acetylglucosamine)-L-alanyl-gamma-D-glutamyl-L-lysyl-D-alanyl-D-alanine → ADP + proton + hydrogenphosphate + Undecaprenyl-diphospho-N-acetylmuramoyl-(N-acetylglucosamine)-L-alanyl-D-isoglutaminyl-L-lysyl-D-alanyl-D-alanine  (cytosol)
   Genes: BE89_RS04220

38. Undecaprenyl diphosphate synthase, EC 2.5.1.31
   Farnesyl diphosphate + 8 Isopentenyl diphosphate → 8 Diphosphate + Undecaprenyl diphosphate  (cytosol)
   Genes: BE89_RS23900

39. URFGTT, EC 2.1.1.-
   2-Octaprenyl-6-methoxy-1,4-benzoquinone + S-Adenosyl-L-methionine → 2-Octaprenyl-3-methyl-6-methoxy-1,4-benzoquinone + S-Adenosyl-L-homocysteine + proton  (cytosol)
   Genes: 868179.3.5037_13.peg